One subsystem of AGORA2 Escherichia coli MS 116 1, a genome-scale metabolic model of Escherichia coli MS 116 1, version 2.01: 23 reactions and 21 genes.

1. Carbamoyl-Phosphate Synthase (Glutamine-Hydrolysing), EC 6.3.5.5
   2 ATP + L-glutamine + H2O + Bicarbonate -> 2 ADP + Carbamoyl phosphate + L-glutamate + 2 H+ + phosphate  (cytosol)
   Genes: 749538.3.2037_4.peg or 749538.3.2038_1.peg

2. aspartate carbamoyltransferase, EC 2.1.3.2
   L-aspartate + Carbamoyl phosphate -> N-Carbamoyl-L-aspartate + H+ + phosphate  (cytosol)
   Genes: 749538.3.3415_5.peg

3. Dihydroorotase, EC 3.5.2.3
   (S)-dihydroorotate + H2O <-> N-Carbamoyl-L-aspartate + H+  (cytosol)
   Genes: 749538.3.3350_6.peg

4. CTP Synthase (Glutamine), EC 6.3.4.2
   ATP + L-glutamine + H2O + UTP -> ADP + CTP + L-glutamate + 2 H+ + phosphate  (cytosol)
   Genes: 749538.3.3684_19.peg

5. dihydoorotic acid dehydrogenase (quinone8), EC 1.3.5.2
   (S)-dihydroorotate + Ubiquinone-8 -> Orotate + Ubiquinol-8  (cytosol)
   Genes: 749538.3.2980_12.peg

6. Orotidine-5-phosphate pyrophosphate phosphoribosyltransferase, EC 2.4.2.10
   Orotate + 5-Phospho-alpha-D-ribose 1-diphosphate -> Orotidine 5-phosphate + Diphosphate  (cytosol)
   Genes: 749538.3.1501_13.peg

7. Orotidine-5-Phosphate Decarboxylase, EC 4.1.1.23
   H+ + Orotidine 5-phosphate -> CO2 + UMP  (cytosol)
   Genes: 749538.3.1783_14.peg

8. dihydroorotic acid (menaquinone-8), EC 1.3.5.2
   (S)-dihydroorotate + Menaquinone 8 -> Menaquinol 8 + Orotate  (cytosol)
   Genes: 749538.3.2980_12.peg

9. Uridine Kinase (ATP:Uridine), EC 2.7.1.213, 2.7.1.48
   ATP + Uridine -> ADP + H+ + UMP  (cytosol)
   Genes: HMPREF9541_RS16565 or WP_001295424.1 or (HMPREF9541_RS05880 or WP_000808393.1)

10. cytidine kinase (dCTP:Cytidine), EC 2.7.1.48
   Cytidine + dCTP -> CMP + dCDP + H+  (cytosol)
   Genes: HMPREF9541_RS16565 or (HMPREF9541_RS05880 or WP_000808393.1)

11. cytidine kinase (dUTP:Cytidine), EC 2.7.1.48
   Cytidine + dUTP -> CMP + dUDP + H+  (cytosol)
   Genes: HMPREF9541_RS16565 or (HMPREF9541_RS05880 or WP_000808393.1)

12. cytidine kinase (dATP:Cytidine), EC 2.7.1.48
   Cytidine + dATP -> CMP + dADP + H+  (cytosol)
   Genes: HMPREF9541_RS16565 or (HMPREF9541_RS05880 or WP_000808393.1)

13. cytidine kinase (dGTP:Cytidine), EC 2.7.1.48
   Cytidine + dGTP -> CMP + dGDP + H+  (cytosol)
   Genes: HMPREF9541_RS16565 or (WP_000808393.1 or HMPREF9541_RS05880)

14. cytidine kinase (dTTP:Cytidine), EC 2.7.1.48
   Cytidine + dTTP -> CMP + dTDP + H+  (cytosol)
   Genes: HMPREF9541_RS16565 or (HMPREF9541_RS05880 or WP_000808393.1)

15. uridine kinase (GTP:Uridine), EC 2.7.1.48
   GTP + Uridine -> GDP + H+ + UMP  (cytosol)
   Genes: HMPREF9541_RS16565 or WP_001295424.1 or (WP_000808393.1 or HMPREF9541_RS05880)

16. uridine kinase (ITP:Uridine), EC 2.7.1.48
   ITP(3-) + Uridine -> H+ + IDP(3-) + UMP  (cytosol)
   Genes: HMPREF9541_RS16565 or WP_001295424.1 or (WP_000808393.1 or HMPREF9541_RS05880)

17. uridine kinase (UTP:Uridine), EC 2.7.1.48
   Uridine + UTP -> H+ + UDP + UMP  (cytosol)
   Genes: HMPREF9541_RS16565 or (HMPREF9541_RS05880 or WP_000808393.1)

18. uridine kinase (dCTP:Uridine), EC 2.7.1.48
   dCTP + Uridine -> dCDP + H+ + UMP  (cytosol)
   Genes: HMPREF9541_RS16565 or (HMPREF9541_RS05880 or WP_000808393.1)

19. uridine kinase (dUTP:Uridine), EC 2.7.1.48
   dUTP + Uridine -> dUDP + H+ + UMP  (cytosol)
   Genes: HMPREF9541_RS16565 or (WP_000808393.1 or HMPREF9541_RS05880)

20. uridine kinase (dATP:Uridine), EC 2.7.1.48
   dATP + Uridine -> dADP + H+ + UMP  (cytosol)
   Genes: HMPREF9541_RS16565 or (HMPREF9541_RS05880 or WP_000808393.1)

21. uridine kinase (dGTP:Uridine), EC 2.7.1.48
   dGTP + Uridine -> dGDP + H+ + UMP  (cytosol)
   Genes: HMPREF9541_RS16565 or (WP_000808393.1 or HMPREF9541_RS05880)

22. uridine kinase (dTTP:Uridine), EC 2.7.1.48
   dTTP + Uridine -> dTDP + H+ + UMP  (cytosol)
   Genes: HMPREF9541_RS16565 or (WP_000808393.1 or HMPREF9541_RS05880)

23. yUMP synthetase, EC 4.2.1.70
   alpha-D-Ribose 5-phosphate + uracil <-> H2O + Pseudouridine 5-phosphate  (cytosol)
   Genes: (HMPREF9541_RS12505 and HMPREF9541_RS13620) or (HMPREF9541_RS11845 and HMPREF9541_RS10065 and HMPREF9541_RS00245 and HMPREF9541_RS07800 and (WP_000846343.1 or HMPREF9541_RS13075) and HMPREF9541_RS13115)

Genes: 749538.3.3415_5.peg, 749538.3.2037_4.peg, 749538.3.2038_1.peg, 749538.3.3684_19.peg, 749538.3.2980_12.peg, 749538.3.3350_6.peg, 749538.3.1783_14.peg, 749538.3.1501_13.peg, HMPREF9541_RS16565, WP_001295424.1, HMPREF9541_RS05880, WP_000808393.1, HMPREF9541_RS12505, HMPREF9541_RS13620, HMPREF9541_RS11845, HMPREF9541_RS10065, HMPREF9541_RS00245, HMPREF9541_RS07800, WP_000846343.1, HMPREF9541_RS13075, HMPREF9541_RS13115

Subsystem: Pyrimidine synthesis